Path2Models BMID000000141918: Folate biosynthesis
Organism: Corynebacterium jeikeium (strain K411)
25 reactions and 22 genes.
The model assigns no subsystems; reactions are grouped by the KEGG pathway of their KEGG reaction, so a group may be only a fragment of its pathway. Arrows are two-way because the pipeline did not curate directions.

- H(+) + NADH(2-) + folate <=> dihydrofolate(2-) + NAD(+) in the intracellular. dihydrofolate:NAD+ oxidoreductase (EC 1.5.1.3), encoded by jk0440. KEGG R02235.
- H(+) + NADH(2-) + dihydrofolate(2-) <=> (6S)-5,6,7,8-tetrahydrofolate + NAD(+) in the intracellular. 5,6,7,8-tetrahydrofolate:NAD+ oxidoreductase (EC 1.5.1.3), encoded by jk0440. KEGG R00936.
- 2 H(+) + 2 NADH(2-) + folate <=> (6S)-5,6,7,8-tetrahydrofolate + 2 NAD(+) in the intracellular. 5,6,7,8-tetrahydrofolate:NAD+ oxidoreductase (EC 1.5.1.3), encoded by jk0440. KEGG R00937.
- H(+) + dihydrofolate(2-) + NADPH <=> NADP(+) + (6S)-5,6,7,8-tetrahydrofolate in the intracellular. 5,6,7,8-tetrahydrofolate:NADP+ oxidoreductase (EC 1.5.1.3), encoded by jk0440 or MetaCyc_GJ8V_457_MONOMER. KEGG R00939.
- H(+) + NADPH + folate <=> dihydrofolate(2-) + NADP(+) in the intracellular. dihydrofolate:NADP+ oxidoreductase (EC 1.5.1.3), encoded by jk0440. KEGG R02236.
- H(+) + dihydrofolate(2-) + ADP + phosphate <=> ATP + L-glutamate + 7,8-dihydropteroate in the intracellular. 7,8-dihydropteroate:L-glutamate ligase (ADP-forming) (EC 6.3.2.12, 6.3.2.17), encoded by jk0551 or MetaCyc_GJ8V_576_MONOMER. KEGG R02237.
- 2-Amino-4-hydroxy-6-hydroxymethyl-7,8-dihydropteridine diphosphate + 4-aminobenzoate <=> diphosphate(3-) + 7,8-dihydropteroate in the intracellular. 2-amino-4-hydroxy-6-hydroxymethyl-7,8-dihydropteridine-diphosphate:4-aminobenzoate 2-amino-4-hydroxydihydropteridine-6-methenyltransferase (EC 2.5.1.15), encoded by jk0280 or MetaCyc_GJ8V_286_MONOMER. KEGG R03067.
- H2O + 7,8-dihydropteroate <=> 4-aminobenzoate + 2-amino-6-(hydroxymethyl)-7,8-dihydropteridin-4-ol in the intracellular. 2-amino-4-hydroxy-6-hydroxymethyl-7,8-dihydropteridine:4-aminobenzoate 2-amino-4-hydroxydihydropteridine-6-methenyltransferase (EC 2.5.1.15), encoded by jk0280. KEGG R03066.
- H(+) + 2-Amino-4-hydroxy-6-hydroxymethyl-7,8-dihydropteridine diphosphate + AMP <=> ATP + 2-amino-6-(hydroxymethyl)-7,8-dihydropteridin-4-ol in the intracellular. ATP:2-amino-4-hydroxy-6-hydroxymethyl-7,8-dihydropteridine 6'-pyrophosphotransferase (EC 2.7.6.3), encoded by jk0282 or MetaCyc_GJ8V_288_MONOMER. KEGG R03503.
- 7,8-dihydroneopterin <=> glycolaldehyde + 2-amino-6-(hydroxymethyl)-7,8-dihydropteridin-4-ol in the intracellular. 2-amino-4-hydroxy-6-(D-erythro-1,2,3-trihydroxypropyl)-7,8-dihydropteridine glycolaldehyde-lyase (EC 4.1.2.25), encoded by jk0281 or MetaCyc_GJ8V_287_MONOMER. KEGG R03504.
- H(+) + pyruvate + 4-aminobenzoate <=> 4-amino-4-deoxychorismate(1-) in the intracellular. 4-amino-4-deoxychorismate pyruvate-lyase (EC 4.1.3.38), encoded by jk0373 or MetaCyc_GJ8V_381_MONOMER. KEGG R05553.
- chorismate(2-) + L-glutamine zwitterion <=> 4-amino-4-deoxychorismate(1-) + L-glutamate in the intracellular. chorismate:L-glutamine aminotransferase (EC 2.6.1.85), encoded by jk0031 or jk0036 or MetaCyc_GJ8V_33_MONOMER or MetaCyc_GJ8V_38_MONOMER. KEGG R01716.
- Tetrahydrofolyl-[Glu](n) + ATP + L-glutamate <=> Tetrahydrofolyl-[Glu](n) + ADP + phosphate in the intracellular. Tetrahydrofolyl-[Glu](n):L-glutamate gamma-ligase (ADP-forming) (EC 6.3.2.17), encoded by jk0551. KEGG R04241.
- ATP + (6S)-5,6,7,8-tetrahydrofolate + L-glutamate <=> a tetrahydrofolate-glutamate + ADP + phosphate in the intracellular. Tetrahydrofolate:L-glutamate gamma-ligase (ADP-forming) (EC 6.3.2.17), encoded by jk0551. KEGG R00942.
- H2O + GTP <=> diphosphate(3-) + cyclic pyranopterin monophosphate hydrate in the intracellular. GTP 8,9-lyase (cyclic pyranopterin monophosphate-forming) (EC 4.1.99.18), encoded by jk1594 or jk1598. KEGG R09394.
- cyclic pyranopterin monophosphate hydrate + 2 a sulfur acceptor <=> Molybdopterin in the intracellular. R09395, encoded by jk1597. KEGG R09395.
- H2O + 7,8-dihydroneopterin 3'-triphosphate(4-) <=> H(+) + diphosphate(3-) + 7,8-dihydroneopterin 3'-phosphate(2-) in the intracellular. R04638 (EC 3.6.1.-, 3.6.1.n4), no gene assigned. KEGG R04638.
- phosphate + 7,8-dihydroneopterin <=> 7,8-dihydroneopterin 3'-phosphate(2-) + H2O in the intracellular. R04621 (EC 3.6.1.-), no gene assigned. KEGG R04621.
- 2 H(+) + 2 NADPH + folate <=> 2 NADP(+) + (6S)-5,6,7,8-tetrahydrofolate in the intracellular. 5,6,7,8-tetrahydrofolate:NADP+ oxidoreductase (EC 1.5.1.3), encoded by jk0440. KEGG R00940.
- 3 H(+) + 7-cyano-7-deazaguanine + 2 NADPH <=> 7-ammoniomethyl-7-deazaguanine + 2 NADP(+) in the intracellular. 7-aminomethyl-7-carbaguanine:NADP+ oxidoreductase (EC 1.7.1.13), no gene assigned. KEGG R07605.
- H(+) + H2O + 7,8-dihydroneopterin 3'-triphosphate(4-) <=> 2,5-Diamino-6-(5'-triphosphoryl-3',4'-trihydroxy-2'-oxopentyl)- amino-4-oxopyrimidine in the intracellular. 2-Amino-4-hydroxy-6-(erythro-1,2,3-trihydroxypropyl) dihydropteridine triphosphate hydrolase (EC 3.5.4.16), encoded by jk0279. KEGG R04639.
- H(+) + triaminopyrimidine triphosphate <=> 2,5-Diamino-6-(5'-triphosphoryl-3',4'-trihydroxy-2'-oxopentyl)- amino-4-oxopyrimidine in the intracellular. 2,5-Diaminopyrimidine nucleoside triphosphate mutase (EC 3.5.4.16), encoded by jk0279. KEGG R05048.
- H(+) + H2O + GTP <=> Formamidopyrimidine nucleoside triphosphate in the intracellular. GTP 8,9-hydrolase (EC 3.5.4.16), encoded by jk0279. KEGG R00428.
- H2O + Formamidopyrimidine nucleoside triphosphate <=> 2 H(+) + formate + triaminopyrimidine triphosphate in the intracellular. formamidopyrimidine nucleoside triphosphate amidohydrolase (EC 3.5.4.16), encoded by jk0279. KEGG R05046.
- 3 H2O + 7,8-dihydroneopterin 3'-triphosphate(4-) <=> 2 H(+) + 3 phosphate + 7,8-dihydroneopterin in the intracellular. 2-Amino-4-hydroxy-6-(erythro-1,2,3-trihydroxypropyl) dihydropteridine triphosphate phosphohydrolase (alkaline optimum) (EC 3.1.3.1), encoded by jk0107 or jk1287. KEGG R04620.

Genes: jk0440, MetaCyc_GJ8V_457_MONOMER, jk0031, jk0036, MetaCyc_GJ8V_33_MONOMER, MetaCyc_GJ8V_38_MONOMER, jk0373, MetaCyc_GJ8V_381_MONOMER, jk0551, MetaCyc_GJ8V_576_MONOMER, jk0280, MetaCyc_GJ8V_286_MONOMER, jk0282, MetaCyc_GJ8V_288_MONOMER, jk0281, MetaCyc_GJ8V_287_MONOMER, jk0279, jk0107, jk1287, jk1594, jk1598, jk1597